Metabolic pathways - Pseudomonas putida NBRC 14164 (part 5 of 10)
KEGG pathway ppun01100
Organism: Pseudomonas putida NBRC 14164 (Prokaryotes > Bacteria > other Gammaproteobacteria > Pseudomonas)
Derived from the reference map by orthology, which does not show that the pathway is active here.

Cobalamin biosynthesis, anaerobic, uroporphyrinogen III => sirohydrochlorin => cobyrinate a,c-diamide (module M00924, partly present)
(6) Cobalt-precorrin 4 <=> Cobalt-precorrin 5A. Cobalt-precorrin 4 + S-Adenosyl-L-methionine <=> Cobalt-precorrin 5A + S-Adenosyl-L-homocysteine (R05810, EC 2.1.1.271). Catalysed by precorrin-4/cobalt-precorrin-4 C11-methyltransferase: cobM (PP4_28170).
(7) Cobalt-precorrin 5A <=> Cobalt-precorrin 5B. Cobalt-precorrin 5A + H2O <=> Cobalt-precorrin 5B + Acetaldehyde (R07772, EC 3.7.1.12). Catalysed by cobalt-precorrin 5A hydrolase: cobE (PP4_28160); cobalt-precorrin 5A hydrolase / cobalt-factor III methyltransferase / precorrin-3B C17-methyltransferase: cobJ.
(8) Cobalt-precorrin 5B <=> Cobalt-precorrin 6. Cobalt-precorrin 5B + S-Adenosyl-L-methionine <=> Cobalt-precorrin 6 + S-Adenosyl-L-homocysteine (R07773, EC 2.1.1.195). Catalysed by cobalt-precorrin-5B (C1)-methyltransferase: cbiD (PP4_49010).
(9) Cobalt-precorrin 6 <=> Cobalt-dihydro-precorrin 6. Cobalt-precorrin 6 + NADH + H+ <=> Cobalt-dihydro-precorrin 6 + NAD+ (R05812, EC 1.3.1.106). Catalysed by precorrin-6A/cobalt-precorrin-6A reductase: cobK (PP4_49020).
(10) Cobalt-dihydro-precorrin 6 <=> Cobalt-precorrin 7. Cobalt-dihydro-precorrin 6 + S-Adenosyl-L-methionine <=> Cobalt-precorrin 7 + S-Adenosyl-L-homocysteine + CO2 (R07774, EC 2.1.1.196). Catalysed by precorrin-6B C5,15-methyltransferase / cobalt-precorrin-6B C5,C15-methyltransferase: cobL (PP4_49000).
(11) Cobalt-precorrin 7 <=> Cobalt-precorrin 8. Cobalt-precorrin 7 + S-Adenosyl-L-methionine <=> Cobalt-precorrin 8 + S-Adenosyl-L-homocysteine (R07775, EC 2.1.1.289). Catalysed by precorrin-6B C5,15-methyltransferase / cobalt-precorrin-6B C5,C15-methyltransferase: cobL.
(12) Cobalt-precorrin 8 <=> Cobyrinate (R05814, EC 5.4.99.60). Catalysed by precorrin-8X/cobalt-precorrin-8 methylmutase: cobH (PP4_48980).
(13) Cobyrinate <=> Cob(II)yrinate a,c diamide. Cobyrinate + 2 L-Glutamine + 2 ATP + 2 H2O <=> Cob(II)yrinate a,c diamide + 2 L-Glutamate + 2 ADP + 2 Orthophosphate (R05815, EC 6.3.5.11). Catalysed by cobyrinic acid a,c-diamide synthase: cobB (PP4_40980).

Tetrahydrofolate biosynthesis, GTP => THF (module M00126, partly present)
(1) GTP <=> Formamidopyrimidine nucleoside triphosphate. Reaction R00428 (folE, PP4_54250), as in step 1 of module M00988.
(2) Formamidopyrimidine nucleoside triphosphate <=> 2,5-Diaminopyrimidine nucleoside triphosphate. Reaction R05046 (folE, PP4_54250), as in step 2 of module M00988.
(3) 2,5-Diaminopyrimidine nucleoside triphosphate <=> 2,5-Diamino-6-(5'-triphosphoryl-3',4'-trihydroxy-2'-oxopentyl)-amino-4-oxopyrimidine. Reaction R05048 (folE, PP4_54250), as in step 3 of module M00988.
(4) 2,5-Diamino-6-(5'-triphosphoryl-3',4'-trihydroxy-2'-oxopentyl)-amino-4-oxopyrimidine <=> 7,8-Dihydroneopterin 3'-triphosphate. Reaction R04639 (folE, PP4_54250), as in step 4 of module M00988.
(5) 7,8-Dihydroneopterin 3'-triphosphate <=> Dihydroneopterin phosphate. Reaction R04638. No gene is listed for this step.
(6) Dihydroneopterin phosphate <=> 7,8-Dihydroneopterin. Reaction R04621. No gene is listed for this step.
(7) 7,8-Dihydroneopterin <=> 6-(Hydroxymethyl)-7,8-dihydropterin. 7,8-Dihydroneopterin <=> Glycolaldehyde + 6-(Hydroxymethyl)-7,8-dihydropterin (R03504, EC 4.1.2.25). Catalysed by 7,8-dihydroneopterin aldolase/epimerase/oxygenase: folB (PP4_04250).
(8) 6-(Hydroxymethyl)-7,8-dihydropterin <=> 6-Hydroxymethyl-7,8-dihydropterin diphosphate. ATP + 6-(Hydroxymethyl)-7,8-dihydropterin <=> AMP + 6-Hydroxymethyl-7,8-dihydropterin diphosphate (R03503, EC 2.7.6.3). Catalysed by 2-amino-4-hydroxy-6-hydroxymethyldihydropteridine diphosphokinase: PP4_04260, folK (PP4_46770).
(9) From the product of step 7: 6-(Hydroxymethyl)-7,8-dihydropterin <=> Dihydropteroate. 6-(Hydroxymethyl)-7,8-dihydropterin + 4-Aminobenzoate <=> Dihydropteroate + H2O (R03066, EC 2.5.1.15). Catalysed by dihydropteroate synthase: folP (PP4_46980).
(10) From the product of step 8: 6-Hydroxymethyl-7,8-dihydropterin diphosphate <=> Dihydropteroate. 6-Hydroxymethyl-7,8-dihydropterin diphosphate + 4-Aminobenzoate <=> Diphosphate + Dihydropteroate (R03067, EC 2.5.1.15). Catalysed by dihydropteroate synthase: folP.
(11) Dihydropteroate <=> Dihydrofolate. ATP + Dihydropteroate + L-Glutamate <=> ADP + Orthophosphate + Dihydrofolate (R02237, EC 6.3.2.12, 6.3.2.17). Catalysed by dihydrofolate synthase / folylpolyglutamate synthase: folC (PP4_38370).
(12) Dihydrofolate <=> Tetrahydrofolate. Tetrahydrofolate + NAD+ <=> Dihydrofolate + NADH + H+ (R00936, EC 1.5.1.3). Catalysed by dihydrofolate reductase: folA (PP4_51950); dihydromonapterin reductase / dihydrofolate reductase: folM (PP4_07280). Alternatively: Tetrahydrofolate + NADP+ <=> Dihydrofolate + NADPH + H+ (R00939, EC 1.5.1.3). Catalysed by dihydrofolate reductase: folA; dihydromonapterin reductase / dihydrofolate reductase: folM.

Cobalamin biosynthesis, aerobic, uroporphyrinogen III => precorrin 2 => cobyrinate a,c-diamide (module M00925, partly present)
(1) Uroporphyrinogen III <=> Precorrin 2. Reaction R03194 (cysG, cobA, hemX), as in step 6 of module M00846.
(2) Precorrin 2 <=> Precorrin 3A. S-Adenosyl-L-methionine + Precorrin 2 <=> S-Adenosyl-L-homocysteine + Precorrin 3A + H+ (R03948, EC 2.1.1.130). Catalysed by precorrin-2/cobalt-factor-2 C20-methyltransferase: cobI.
(3) Precorrin 3A <=> Precorrin 3B. Precorrin 3A + Oxygen + NADH + H+ <=> Precorrin 3B + NAD+ + H2O (R05217, EC 1.14.13.83). Catalysed by precorrin-3B synthase: cobG (PP4_48990).
(4) Precorrin 3B <=> Precorrin 4. S-Adenosyl-L-methionine + Precorrin 3B <=> S-Adenosyl-L-homocysteine + Precorrin 4 (R05180, EC 2.1.1.131). Catalysed by cobalt-precorrin 5A hydrolase / cobalt-factor III methyltransferase / precorrin-3B C17-methyltransferase: cobJ.
(5) Precorrin 4 <=> Precorrin 5. S-Adenosyl-L-methionine + Precorrin 4 <=> S-Adenosyl-L-homocysteine + Precorrin 5 (R05181, EC 2.1.1.133). Catalysed by precorrin-4/cobalt-precorrin-4 C11-methyltransferase: cobM.
(6) Precorrin 5 <=> Precorrin 6X. Precorrin 6X + Acetate + S-Adenosyl-L-homocysteine <=> Precorrin 5 + S-Adenosyl-L-methionine + H2O (R05219, EC 2.1.1.152). Catalysed by precorrin-6A synthase: cobF (PP4_20250).
(7) Precorrin 6X <=> Precorrin 6Y. Precorrin 6Y + NADP+ <=> Precorrin 6X + NADPH + H+ (R05150, EC 1.3.1.54). Catalysed by precorrin-6A/cobalt-precorrin-6A reductase: cobK.
(8) Precorrin 6Y <=> Precorrin 8X. 2 S-Adenosyl-L-methionine + Precorrin 6Y <=> 2 S-Adenosyl-L-homocysteine + Precorrin 8X + CO2 (R05149, EC 2.1.1.132). Catalysed by precorrin-6B C5,15-methyltransferase / cobalt-precorrin-6B C5,C15-methyltransferase: cobL.
(9) Precorrin 8X <=> Hydrogenobyrinate (R05177, EC 5.4.99.61). Catalysed by precorrin-8X/cobalt-precorrin-8 methylmutase: cobH.
(10) Hydrogenobyrinate <=> Hydrogenobyrinate a,c diamide. Hydrogenobyrinate + 2 L-Glutamine + 2 ATP + 2 H2O <=> Hydrogenobyrinate a,c diamide + 2 Orthophosphate + 2 L-Glutamate + 2 ADP (R05224, EC 6.3.5.9). Catalysed by cobyrinic acid a,c-diamide synthase: cobB.
(11) Hydrogenobyrinate a,c diamide <=> Cob(II)yrinate a,c diamide. Hydrogenobyrinate a,c diamide + Cobalt ion + ATP + H2O <=> Cob(II)yrinate a,c diamide + Orthophosphate + ADP + H+ (R05227, EC 6.6.1.2). Catalysed by cobaltochelatase CobN: cobN (PP4_23330).

Reductive citrate cycle (Arnon-Buchanan cycle) (module M00173, partly present)
(1) Acetyl-CoA <=> Pyruvate. Reaction R01196 or R10866. No gene is listed for this step.
(2) Pyruvate <=> Phosphoenolpyruvate. ATP + Pyruvate + H2O <=> AMP + Phosphoenolpyruvate + Orthophosphate (R00199, EC 2.7.9.2). Catalysed by pyruvate, water dikinase: ppsA (PP4_37670).
(3) Phosphoenolpyruvate <=> Oxaloacetate. Orthophosphate + Oxaloacetate <=> H2O + Phosphoenolpyruvate + CO2 (R00345, EC 4.1.1.31). Catalysed by phosphoenolpyruvate carboxylase: ppc (PP4_42060).
- Alternative to steps 2-3: Pyruvate <=> Oxaloacetate. ATP + Pyruvate + HCO3- <=> ADP + Orthophosphate + Oxaloacetate (R00344, EC 6.4.1.1). Catalysed by pyruvate carboxylase subunit A: pycA (PP4_54080); pyruvate carboxylase subunit B: pycB (PP4_54070).
(4) Oxaloacetate <=> (S)-Malate. Reaction R00342 (mdh), as in step 10 of module M00009.
(5) (S)-Malate <=> Fumarate. Reaction R01082 (fumA, fumC), as in step 9 of module M00009.
(6) Fumarate <=> Succinate. Reaction R02164 (sdhA, sdhB, sdhC, sdhD), as in step 8 of module M00009.
(7) Succinate <=> Succinyl-CoA. Reaction R00405 (sucD, sucC), as in step 7 of module M00009.
(8) Succinyl-CoA <=> 2-Oxoglutarate. Reaction R01197. No gene is listed for this step.
(9) 2-Oxoglutarate <=> Isocitrate. Reaction R00267 (icd2, icd), as in step 3 of module M00009.
(10) Isocitrate <=> cis-Aconitate. Reaction R01900 (acnA, acnB), as in step 2 of module M00009.
(11) cis-Aconitate <=> Citrate. Reaction R01325 (acnA, acnB), as in step 2 of module M00009.
(12) Citrate <=> (3S)-Citryl-CoA. Reaction R01322. No gene is listed for this step.
(13) (3S)-Citryl-CoA <=> Oxaloacetate + Acetyl-CoA. Reaction R00354. No gene is listed for this step.

KDO2-lipid A biosynthesis, Raetz pathway, LpxL-LpxM type (module M00060, partly present)
(1) UDP-N-acetyl-alpha-D-glucosamine <=> UDP-3-O-(3-hydroxytetradecanoyl)-N-acetylglucosamine. (3R)-3-Hydroxytetradecanoyl-[acyl-carrier protein] + UDP-N-acetyl-alpha-D-glucosamine <=> Acyl-carrier protein + UDP-3-O-(3-hydroxytetradecanoyl)-N-acetylglucosamine (R04567, EC 2.3.1.129). Catalysed by UDP-N-acetylglucosamine acyltransferase: lpxA (PP4_41640).
(2) UDP-3-O-(3-hydroxytetradecanoyl)-N-acetylglucosamine <=> UDP-3-O-(3-hydroxytetradecanoyl)-D-glucosamine. UDP-3-O-(3-hydroxytetradecanoyl)-N-acetylglucosamine + H2O <=> UDP-3-O-(3-hydroxytetradecanoyl)-D-glucosamine + Acetate (R04587, EC 3.5.1.108). Catalysed by UDP-3-O-[3-hydroxymyristoyl] N-acetylglucosamine deacetylase: lpxC (PP4_08540).
(3) UDP-3-O-(3-hydroxytetradecanoyl)-D-glucosamine <=> UDP-2,3-bis(3-hydroxytetradecanoyl)glucosamine. UDP-3-O-(3-hydroxytetradecanoyl)-D-glucosamine + (3R)-3-Hydroxytetradecanoyl-[acyl-carrier protein] <=> UDP-2,3-bis(3-hydroxytetradecanoyl)glucosamine + Acyl-carrier protein (R04550, EC 2.3.1.191). Catalysed by UDP-3-O-[3-hydroxymyristoyl] glucosamine N-acyltransferase: lpxD (PP4_41660).
(4) UDP-2,3-bis(3-hydroxytetradecanoyl)glucosamine <=> Lipid X. UDP-2,3-bis(3-hydroxytetradecanoyl)glucosamine + H2O <=> UMP + Lipid X (R04549, EC 3.6.1.54). Catalysed by UDP-2,3-diacylglucosamine hydrolase: lpxH (PP4_29170).
(5) UDP-2,3-bis(3-hydroxytetradecanoyl)glucosamine + Lipid X <=> Lipid A disaccharide. UDP-2,3-bis(3-hydroxytetradecanoyl)glucosamine + Lipid X <=> UDP + Lipid A disaccharide (R04606, EC 2.4.1.182). Catalysed by lipid-A-disaccharide synthase: lpxB (PP4_41630).
(6) Lipid A disaccharide <=> 2,3,2'3'-Tetrakis(3-hydroxytetradecanoyl)-D-glucosaminyl-1,6-beta-D-glucosamine 1,4'-bisphosphate. ATP + Lipid A disaccharide <=> ADP + 2,3,2'3'-Tetrakis(3-hydroxytetradecanoyl)-D-glucosaminyl-1,6-beta-D-glucosamine 1,4'-bisphosphate (R04657, EC 2.7.1.130). Catalysed by tetraacyldisaccharide 4'-kinase: lpxK (PP4_38880).
(7) 2,3,2'3'-Tetrakis(3-hydroxytetradecanoyl)-D-glucosaminyl-1,6-beta-D-glucosamine 1,4'-bisphosphate <=> 3-Deoxy-D-manno-octulosonyl-lipid IV(A). 2,3,2'3'-Tetrakis(3-hydroxytetradecanoyl)-D-glucosaminyl-1,6-beta-D-glucosamine 1,4'-bisphosphate + CMP-3-deoxy-D-manno-octulosonate <=> 3-Deoxy-D-manno-octulosonyl-lipid IV(A) + CMP (R04658, EC 2.4.99.12). Catalysed by 3-deoxy-D-manno-octulosonic-acid transferase: kdtA (PP4_49910).
(8) 3-Deoxy-D-manno-octulosonyl-lipid IV(A) <=> KDO2-lipid IVA. 3-Deoxy-D-manno-octulosonyl-lipid IV(A) + CMP-3-deoxy-D-manno-octulosonate <=> KDO2-lipid IVA + CMP (R05074, EC 2.4.99.13). Catalysed by 3-deoxy-D-manno-octulosonic-acid transferase: kdtA.
(9) KDO2-lipid IVA <=> Lauroyl-KDO2-lipid IV(A). Dodecanoyl-[acyl-carrier protein] + KDO2-lipid IVA <=> Lauroyl-KDO2-lipid IV(A) + Acyl-carrier protein (R05146, EC 2.3.1.241). Catalysed by Kdo2-lipid IVA lauroyltransferase/acyltransferase: PP4_00550, htrB (PP4_40410).
(10) Lauroyl-KDO2-lipid IV(A) <=> KDO2-lipid A. Reaction R05075. No gene is listed for this step.

Phenylacetate degradation, phenylaxetate => acetyl-CoA/succinyl-CoA (module M00878, partly present)
(1) Phenylacetic acid <=> Phenylacetyl-CoA. ATP + Phenylacetic acid + CoA <=> AMP + Diphosphate + Phenylacetyl-CoA (R02539, EC 6.2.1.30). Catalysed by phenylacetate-CoA ligase: paaK (PP4_26040).
(2) Phenylacetyl-CoA <=> 2-(1,2-Epoxy-1,2-dihydrophenyl)acetyl-CoA. Phenylacetyl-CoA + Oxygen + NADPH + H+ <=> 2-(1,2-Epoxy-1,2-dihydrophenyl)acetyl-CoA + H2O + NADP+ (R09838, EC 1.14.13.149). Catalysed by ring-1,2-phenylacetyl-CoA epoxidase subunit PaaA: paaA (PP4_26030); ring-1,2-phenylacetyl-CoA epoxidase subunit PaaB: paaB (PP4_26020); ring-1,2-phenylacetyl-CoA epoxidase subunit PaaC: paaC (PP4_26010); ring-1,2-phenylacetyl-CoA epoxidase subunit PaaD: paaD (PP4_26000); ring-1,2-phenylacetyl-CoA epoxidase subunit PaaE: paaE (PP4_25990).
(3) 2-(1,2-Epoxy-1,2-dihydrophenyl)acetyl-CoA <=> 2-Oxepin-2(3H)-ylideneacetyl-CoA (R09837, EC 5.3.3.18). Catalysed by 2-(1,2-epoxy-1,2-dihydrophenyl)acetyl-CoA isomerase: PP4_20960, paaG (PP4_26080).
(4) 2-Oxepin-2(3H)-ylideneacetyl-CoA <=> 3-Oxo-5,6-dehydrosuberyl-CoA semialdehyde. 2-Oxepin-2(3H)-ylideneacetyl-CoA + H2O <=> 3-Oxo-5,6-dehydrosuberyl-CoA semialdehyde (R09836, EC 3.3.2.12). Catalysed by oxepin-CoA hydrolase / 3-oxo-5,6-dehydrosuberyl-CoA semialdehyde dehydrogenase: paaZ (PP4_25950).
(5) 3-Oxo-5,6-dehydrosuberyl-CoA semialdehyde <=> 3-Oxo-5,6-dehydrosuberyl-CoA. 3-Oxo-5,6-dehydrosuberyl-CoA semialdehyde + NADP+ + H2O <=> 3-Oxo-5,6-dehydrosuberyl-CoA + NADPH + H+ (R09820, EC 1.2.1.91). Catalysed by oxepin-CoA hydrolase / 3-oxo-5,6-dehydrosuberyl-CoA semialdehyde dehydrogenase: paaZ.
(6) 3-Oxo-5,6-dehydrosuberyl-CoA <=> 5-Carboxy-2-pentenoyl-CoA. 3-Oxo-5,6-dehydrosuberyl-CoA + CoA <=> 5-Carboxy-2-pentenoyl-CoA + Acetyl-CoA (R09839, EC 2.3.1.223). Catalysed by 2-(1,2-epoxy-1,2-dihydrophenyl)acetyl-CoA isomerase: PP4_20960, paaG.
(7) 5-Carboxy-2-pentenoyl-CoA <=> (3S)-3-Hydroxyadipyl-CoA. 5-Carboxy-2-pentenoyl-CoA + H2O <=> (3S)-3-Hydroxyadipyl-CoA (R06942, EC 4.2.1.17). Catalysed by enoyl-CoA hydratase: paaF, dcaE, PP4_35980; 3-hydroxyacyl-CoA dehydrogenase / enoyl-CoA hydratase / 3-hydroxybutyryl-CoA epimerase / enoyl-CoA isomerase: fadB.
(8) (3S)-3-Hydroxyadipyl-CoA <=> 3-Oxoadipyl-CoA. (3S)-3-Hydroxyadipyl-CoA + NAD+ <=> 3-Oxoadipyl-CoA + NADH + H+ (R06941, EC 1.1.1.157, 1.1.1.35). Catalysed by 3-hydroxybutyryl-CoA dehydrogenase: PP4_20330, paaH (PP4_26070); 3-hydroxyacyl-CoA dehydrogenase / enoyl-CoA hydratase / 3-hydroxybutyryl-CoA epimerase / enoyl-CoA isomerase: fadB.
(9) 3-Oxoadipyl-CoA <=> Succinyl-CoA. Succinyl-CoA + Acetyl-CoA <=> CoA + 3-Oxoadipyl-CoA (R00829, EC 2.3.1.16). Catalysed by acetyl-CoA acyltransferase: PP4_26800, PP4_26850, PP4_35740, fadA.

Methionine biosynthesis, aspartate => homoserine => methionine (module M00017, partly present)
(1) L-Aspartate <=> 4-Phospho-L-aspartate. Reaction R00480 (lysC), as in step 1 of module M00016.
(2) 4-Phospho-L-aspartate <=> L-Aspartate 4-semialdehyde. Reaction R02291 (asd), as in step 2 of module M00016.
(3) L-Aspartate 4-semialdehyde <=> L-Homoserine. Reaction R01773 (hom), as in step 3 of module M00018. Alternatively: Reaction R01775 (hom), as in step 3 of module M00018.
(4) L-Homoserine <=> O-Succinyl-L-homoserine. Succinyl-CoA + L-Homoserine <=> CoA + O-Succinyl-L-homoserine (R01777, EC 2.3.1.46). Catalysed by homoserine O-acetyltransferase/O-succinyltransferase: metX (PP4_51620).
(5) O-Succinyl-L-homoserine <=> L-Cystathionine. Reaction R03260. No gene is listed for this step.
(6) From the product of step 3: L-Homoserine <=> O-Phospho-L-homoserine. Reaction R01771 (thrB), as in step 4 of module M00018.
(7) O-Phospho-L-homoserine <=> L-Cystathionine. Reaction R13363. No gene is listed for this step.
(8) L-Cystathionine <=> L-Homocysteine. Reaction R01286. No gene is listed for this step.
(9) L-Homocysteine <=> L-Methionine. 5-Methyltetrahydrofolate + L-Homocysteine <=> Tetrahydrofolate + L-Methionine (R00946, EC 2.1.1.13). Catalysed by 5-methyltetrahydrofolate--homocysteine methyltransferase: metH (PP4_34400). Alternatively: 5-Methyltetrahydropteroyltri-L-glutamate + L-Homocysteine <=> Tetrahydropteroyltri-L-glutamate + L-Methionine (R04405, EC 2.1.1.14). Catalysed by 5-methyltetrahydropteroyltriglutamate--homocysteine methyltransferase: PP4_07200, metE (PP4_30730).

C5 isoprenoid biosynthesis, non-mevalonate pathway (module M00096, partly present)
(1) D-Glyceraldehyde 3-phosphate + Pyruvate <=> 1-Deoxy-D-xylulose 5-phosphate. Pyruvate + D-Glyceraldehyde 3-phosphate <=> 1-Deoxy-D-xylulose 5-phosphate + CO2 (R05636, EC 2.2.1.7). Catalysed by 1-deoxy-D-xylulose-5-phosphate synthase: dxs (PP4_05620).
(2) 1-Deoxy-D-xylulose 5-phosphate <=> 2-C-Methyl-D-erythritol 4-phosphate. 2-C-Methyl-D-erythritol 4-phosphate + NADP+ <=> 1-Deoxy-D-xylulose 5-phosphate + NADPH + H+ (R05688, EC 1.1.1.267). Catalysed by 1-deoxy-D-xylulose-5-phosphate reductoisomerase: dxr (PP4_41700).
(3) 2-C-Methyl-D-erythritol 4-phosphate <=> 4-(Cytidine 5'-diphospho)-2-C-methyl-D-erythritol. 2-C-Methyl-D-erythritol 4-phosphate + CTP <=> 4-(Cytidine 5'-diphospho)-2-C-methyl-D-erythritol + Diphosphate (R05633, EC 2.7.7.60). Catalysed by 2-C-methyl-D-erythritol 4-phosphate cytidylyltransferase: ispD (PP4_41540).
(4) 4-(Cytidine 5'-diphospho)-2-C-methyl-D-erythritol <=> 2-Phospho-4-(cytidine 5'-diphospho)-2-C-methyl-D-erythritol. 4-(Cytidine 5'-diphospho)-2-C-methyl-D-erythritol + ATP <=> 2-Phospho-4-(cytidine 5'-diphospho)-2-C-methyl-D-erythritol + ADP (R05634, EC 2.7.1.148). Catalysed by 4-diphosphocytidyl-2-C-methyl-D-erythritol kinase: ispE (PP4_45500).
(5) 2-Phospho-4-(cytidine 5'-diphospho)-2-C-methyl-D-erythritol <=> 2-C-Methyl-D-erythritol 2,4-cyclodiphosphate. 2-Phospho-4-(cytidine 5'-diphospho)-2-C-methyl-D-erythritol <=> 2-C-Methyl-D-erythritol 2,4-cyclodiphosphate + CMP (R05637, EC 4.6.1.12). Catalysed by 2-C-methyl-D-erythritol 2,4-cyclodiphosphate synthase: ispF (PP4_41500).
(6) 2-C-Methyl-D-erythritol 2,4-cyclodiphosphate <=> 1-Hydroxy-2-methyl-2-butenyl 4-diphosphate. 2-C-Methyl-D-erythritol 2,4-cyclodiphosphate + 2 Reduced ferredoxin <=> 1-Hydroxy-2-methyl-2-butenyl 4-diphosphate + H2O + 2 Oxidized ferredoxin (R08689, EC 1.17.7.1). Catalysed by (E)-4-hydroxy-3-methylbut-2-enyl-diphosphate synthase: ispG (PP4_44220). Alternatively: 1-Hydroxy-2-methyl-2-butenyl 4-diphosphate + H2O + Oxidized flavodoxin <=> 2-C-Methyl-D-erythritol 2,4-cyclodiphosphate + Reduced flavodoxin (R10859, EC 1.17.7.3). Catalysed by (E)-4-hydroxy-3-methylbut-2-enyl-diphosphate synthase: ispG.
(7) 1-Hydroxy-2-methyl-2-butenyl 4-diphosphate <=> Isopentenyl diphosphate. 1-Hydroxy-2-methyl-2-butenyl 4-diphosphate + 2 Reduced ferredoxin + 2 H+ <=> Isopentenyl diphosphate + 2 Oxidized ferredoxin + H2O (R05884, EC 1.17.7.4). Catalysed by 4-hydroxy-3-methylbut-2-en-1-yl diphosphate reductase: ispH (PP4_46430).
(8) Isopentenyl diphosphate <=> Dimethylallyl diphosphate. Reaction R01123. No gene is listed for this step.

Pimeloyl-ACP biosynthesis, BioC-BioH pathway, malonyl-ACP => pimeloyl-ACP (module M00572, partly present)
(1) Malonyl-[acyl-carrier protein] <=> Malonyl-[acp] methyl ester. S-Adenosyl-L-methionine + Malonyl-[acyl-carrier protein] <=> S-Adenosyl-L-homocysteine + Malonyl-[acp] methyl ester (R09543, EC 2.1.1.197). Catalysed by malonyl-CoA O-methyltransferase: bioC (PP4_03960).
(2) Malonyl-[acp] methyl ester <=> 3-Ketoglutaryl-[acp] methyl ester. Malonyl-[acp] methyl ester + Malonyl-[acyl-carrier protein] <=> 3-Ketoglutaryl-[acp] methyl ester + CO2 + Acyl-carrier protein (R10115, EC 2.3.1.179, 2.3.1.41). Catalysed by 3-oxoacyl-[acyl-carrier-protein] synthase I: fabB; 3-oxoacyl-[acyl-carrier-protein] synthase II: fabF.
(3) 3-Ketoglutaryl-[acp] methyl ester <=> 3-Hydroxyglutaryl-[acp] methyl ester. 3-Ketoglutaryl-[acp] methyl ester + NADPH + H+ <=> 3-Hydroxyglutaryl-[acp] methyl ester + NADP+ (R10116, EC 1.1.1.100). Catalysed by 3-oxoacyl-[acyl-carrier protein] reductase: PP4_06540, PP4_19720, PP4_27020, fabG, PP4_39300.
(4) 3-Hydroxyglutaryl-[acp] methyl ester <=> Enoylglutaryl-[acp] methyl ester. 3-Hydroxyglutaryl-[acp] methyl ester <=> Enoylglutaryl-[acp] methyl ester + H2O (R10117, EC 4.2.1.59). Catalysed by 3-hydroxyacyl-[acyl-carrier-protein] dehydratase: fabZ.
(5) Enoylglutaryl-[acp] methyl ester <=> Glutaryl-[acp] methyl ester. Reaction R10118. No gene is listed for this step.
(6) Glutaryl-[acp] methyl ester <=> 3-Ketopimeloyl-[acp] methyl ester. Glutaryl-[acp] methyl ester + Malonyl-[acyl-carrier protein] <=> 3-Ketopimeloyl-[acp] methyl ester + CO2 + Acyl-carrier protein (R10119, EC 2.3.1.179, 2.3.1.41). Catalysed by 3-oxoacyl-[acyl-carrier-protein] synthase I: fabB; 3-oxoacyl-[acyl-carrier-protein] synthase II: fabF.
(7) 3-Ketopimeloyl-[acp] methyl ester <=> 3-Hydroxypimeloyl-[acp] methyl ester. 3-Ketopimeloyl-[acp] methyl ester + NADPH + H+ <=> 3-Hydroxypimeloyl-[acp] methyl ester + NADP+ (R10120, EC 1.1.1.100). Catalysed by 3-oxoacyl-[acyl-carrier protein] reductase: PP4_06540, PP4_19720, PP4_27020, fabG, PP4_39300.
(8) 3-Hydroxypimeloyl-[acp] methyl ester <=> Enoylpimeloyl-[acp] methyl ester. 3-Hydroxypimeloyl-[acp] methyl ester <=> Enoylpimeloyl-[acp] methyl ester + H2O (R10121, EC 4.2.1.59). Catalysed by 3-hydroxyacyl-[acyl-carrier-protein] dehydratase: fabZ.
(9) Enoylpimeloyl-[acp] methyl ester <=> Pimeloyl-[acyl-carrier protein] methyl ester. Reaction R10122. No gene is listed for this step.
(10) Pimeloyl-[acyl-carrier protein] methyl ester <=> Pimeloyl-[acyl-carrier protein]. Pimeloyl-[acyl-carrier protein] methyl ester + H2O <=> Pimeloyl-[acyl-carrier protein] + Methanol (R09725, EC 3.1.1.85). Catalysed by pimeloyl-[acyl-carrier protein] methyl ester esterase: bioH (PP4_03950).

Methionine salvage pathway (module M00034, partly present)
(1) L-Methionine <=> S-Adenosyl-L-methionine. Orthophosphate + Diphosphate + S-Adenosyl-L-methionine <=> ATP + L-Methionine + H2O (R00177, EC 2.5.1.6). Catalysed by S-adenosylmethionine synthetase: metK (PP4_50320).
(2) S-Adenosyl-L-methionine <=> S-Adenosylmethioninamine. Reaction R00178. No gene is listed for this step.
(3) S-Adenosylmethioninamine <=> 5'-Methylthioadenosine. S-Adenosylmethioninamine + Putrescine <=> 5'-Methylthioadenosine + Spermidine (R01920, EC 2.5.1.16). Catalysed by spermidine synthase: PP4_05960, PP4_30960.
(4) 5'-Methylthioadenosine <=> 5-Methylthio-D-ribose. 5'-Methylthioadenosine + H2O <=> Adenine + 5-Methylthio-D-ribose (R01401, EC 3.2.2.9). Catalysed by adenosylhomocysteine nucleosidase: PP4_25860.
(5) 5-Methylthio-D-ribose <=> S-Methyl-5-thio-D-ribose 1-phosphate. Reaction R04143. No gene is listed for this step.
- Alternative to steps 4-5: 5'-Methylthioadenosine <=> S-Methyl-5-thio-D-ribose 1-phosphate. 5'-Methylthioadenosine + Orthophosphate <=> Adenine + S-Methyl-5-thio-D-ribose 1-phosphate (R01402, EC 2.4.2.28). Catalysed by purine-nucleoside/S-methyl-5'-thioadenosine phosphorylase / adenosine deaminase: PP4_46330.
(6) S-Methyl-5-thio-D-ribose 1-phosphate <=> S-Methyl-5-thio-D-ribulose 1-phosphate (R04420, EC 5.3.1.23). Catalysed by methylthioribose-1-phosphate isomerase: mtnA (PP4_40050).
(7) S-Methyl-5-thio-D-ribulose 1-phosphate <=> 2,3-Diketo-5-methylthiopentyl-1-phosphate. Reaction R07392. No gene is listed for this step.
(8) 2,3-Diketo-5-methylthiopentyl-1-phosphate <=> 2-Hydroxy-3-keto-5-methylthiopentenyl-1-phosphate. Reaction R07393. No gene is listed for this step.
(9) 2-Hydroxy-3-keto-5-methylthiopentenyl-1-phosphate <=> 1,2-Dihydroxy-5-(methylthio)pent-1-en-3-one. Reaction R07394. No gene is listed for this step.
(10) 1,2-Dihydroxy-5-(methylthio)pent-1-en-3-one <=> 4-Methylthio-2-oxobutanoic acid. 1,2-Dihydroxy-5-(methylthio)pent-1-en-3-one + Oxygen <=> 4-Methylthio-2-oxobutanoic acid + Formate (R07364, EC 1.13.11.54). Catalysed by 1,2-dihydroxy-3-keto-5-methylthiopentene dioxygenase: PP4_39470.
(11) 4-Methylthio-2-oxobutanoic acid <=> L-Methionine. 4-Methylthio-2-oxobutanoic acid + L-Glutamate <=> L-Methionine + 2-Oxoglutarate (R07396, EC 2.6.1.57). Catalysed by aromatic-amino-acid transaminase: tyrB.

Thiamine biosynthesis, prokaryotes, AIR (+ DXP/glycine) => TMP/TPP (module M00895, partly present)
(1) Sulfur-carrier protein <=> Adenylyl-[sulfur-carrier protein]. Reaction R07459. No gene is listed for this step.
(2) Adenylyl-[sulfur-carrier protein] <=> Thiocarboxy-[sulfur-carrier protein]. [Enzyme]-S-sulfanylcysteine + Adenylyl-[sulfur-carrier protein] + Reduced acceptor <=> AMP + Thiocarboxy-[sulfur-carrier protein] + [Enzyme]-cysteine + Acceptor (R07461, EC 2.8.1.4). Catalysed by tRNA uracil 4-sulfurtransferase: thiI (PP4_51110).
(3) New starting compound: Glycine <=> Iminoglycine. Glycine + Oxygen <=> Iminoglycine + Hydrogen peroxide (R07463, EC 1.4.3.19). Catalysed by glycine oxidase: PP4_46370.
(4) 1-Deoxy-D-xylulose 5-phosphate + Iminoglycine + Thiocarboxy-[sulfur-carrier protein] <=> 2-[(2R,5Z)-2-Carboxy-4-methylthiazol-5(2H)-ylidene]ethyl phosphate. 1-Deoxy-D-xylulose 5-phosphate + Iminoglycine + Thiocarboxy-[sulfur-carrier protein] <=> 2-[(2R,5Z)-2-Carboxy-4-methylthiazol-5(2H)-ylidene]ethyl phosphate + Sulfur-carrier protein + 2 H2O (R10247, EC 2.8.1.10). Catalysed by thiazole synthase: thiG (PP4_51690).
(5) 2-[(2R,5Z)-2-Carboxy-4-methylthiazol-5(2H)-ylidene]ethyl phosphate <=> 2-(2-Carboxy-4-methylthiazol-5-yl)ethyl phosphate. Reaction R09977. No gene is listed for this step.
(6) New starting compound: Aminoimidazole ribotide <=> 4-Amino-2-methyl-5-(phosphooxymethyl)pyrimidine. Aminoimidazole ribotide + S-Adenosyl-L-methionine <=> 4-Amino-2-methyl-5-(phosphooxymethyl)pyrimidine + 5'-Deoxyadenosine + L-Methionine + Formate + CO (R03472, EC 4.1.99.17). Catalysed by phosphomethylpyrimidine synthase: thiC (PP4_49890).
(7) 4-Amino-2-methyl-5-(phosphooxymethyl)pyrimidine <=> 4-Amino-5-hydroxymethyl-2-methylpyrimidine diphosphate. ATP + 4-Amino-2-methyl-5-(phosphooxymethyl)pyrimidine <=> ADP + 4-Amino-5-hydroxymethyl-2-methylpyrimidine diphosphate (R04509, EC 2.7.4.7). Catalysed by hydroxymethylpyrimidine/phosphomethylpyrimidine kinase: thiD (PP4_48500).
(8) 4-Amino-5-hydroxymethyl-2-methylpyrimidine diphosphate + 2-(2-Carboxy-4-methylthiazol-5-yl)ethyl phosphate <=> Thiamin monophosphate. 4-Amino-5-hydroxymethyl-2-methylpyrimidine diphosphate + 2-(2-Carboxy-4-methylthiazol-5-yl)ethyl phosphate <=> Thiamin monophosphate + Diphosphate + CO2 (R10712, EC 2.5.1.3). Catalysed by thiamine-phosphate pyrophosphorylase: thiE (PP4_48510).
(9) Thiamin monophosphate <=> Thiamin diphosphate. ATP + Thiamin monophosphate <=> ADP + Thiamin diphosphate (R00617, EC 2.7.4.16). Catalysed by thiamine-monophosphate kinase: thiL (PP4_05550).

Formaldehyde assimilation, serine pathway (module M00346, partly present)
(1) Glycine <=> L-Serine. Reaction R00945 (glyA), as in step 4 of module M00975.
(2) L-Serine <=> Hydroxypyruvate. Reaction R00588. No gene is listed for this step.
(3) Hydroxypyruvate <=> D-Glycerate. D-Glycerate + NAD+ <=> Hydroxypyruvate + NADH + H+ (R01388, EC 1.1.1.29, 1.1.1.81). Catalysed by glycerate dehydrogenase: hprA (PP4_20480), hprA (PP4_45150); glyoxylate/hydroxypyruvate/2-ketogluconate reductase: PP4_07740; glyoxylate/hydroxypyruvate reductase: ghrA (PP4_16840).
(4) D-Glycerate <=> 2-Phospho-D-glycerate. D-Glycerate + ATP <=> 2-Phospho-D-glycerate + ADP (R08572, EC 2.7.1.165). Catalysed by glycerate 2-kinase: PP4_25540; glycerate 2-kinase: PP4_14660.
(5) 2-Phospho-D-glycerate <=> Phosphoenolpyruvate. Reaction R00658 (eno), as in step 2 of module M00003.
(6) Phosphoenolpyruvate <=> Oxaloacetate. Reaction R00345 (ppc), as in step 3 of module M00173.
(7) Oxaloacetate <=> (S)-Malate. Reaction R00342 (mdh), as in step 10 of module M00009.
(8) (S)-Malate <=> L-Malyl-CoA. Reaction R01256. No gene is listed for this step.
(9) L-Malyl-CoA <=> Glyoxylate. Reaction R00473. No gene is listed for this step.
(10) Glyoxylate <=> Glycine. Reaction R00588. No gene is listed for this step.

De novo pyrimidine biosynthesis, glutamine (+ PRPP) => UMP (module M00051, partly present)
(1) L-Glutamine <=> Carbamoyl phosphate. 2 ATP + L-Glutamine + HCO3- + H2O <=> 2 ADP + Orthophosphate + L-Glutamate + Carbamoyl phosphate (R00575, EC 6.3.5.5). Catalysed by carbamoyl-phosphate synthase large subunit: carB (PP4_47040); carbamoyl-phosphate synthase small subunit: carA (PP4_47050).
(2) Carbamoyl phosphate <=> N-Carbamoyl-L-aspartate. Carbamoyl phosphate + L-Aspartate <=> Orthophosphate + N-Carbamoyl-L-aspartate (R01397, EC 2.1.3.2). Catalysed by aspartate carbamoyltransferase catalytic subunit: pyrB (PP4_50650).
(3) N-Carbamoyl-L-aspartate <=> (S)-Dihydroorotate. (S)-Dihydroorotate + H2O <=> N-Carbamoyl-L-aspartate (R01993, EC 3.5.2.3). Catalysed by dihydroorotase: pyrC (PP4_10290), PP4_50660.
(4) (S)-Dihydroorotate <=> Orotate. (S)-Dihydroorotate + Quinone <=> Orotate + Hydroquinone (R01868, EC 1.3.5.2). Catalysed by dihydroorotate dehydrogenase: pyrD (PP4_37540).
(5) Orotate + 5-Phospho-alpha-D-ribose 1-diphosphate <=> Orotidine 5'-phosphate. Orotidine 5'-phosphate + Diphosphate <=> Orotate + 5-Phospho-alpha-D-ribose 1-diphosphate (R01870, EC 2.4.2.10). Catalysed by orotate phosphoribosyltransferase: pyrE (PP4_53530).
(6) Orotidine 5'-phosphate <=> UMP. Orotidine 5'-phosphate <=> UMP + CO2 (R00965, EC 4.1.1.23). Catalysed by orotidine-5'-phosphate decarboxylase: pyrF (PP4_39660).
